Pathway: Glycerolipid metabolism - Pseudomonas putida F1
KEGG pathway ppf00561
Organism: Pseudomonas putida F1 (Prokaryotes > Bacteria > other Gammaproteobacteria > Pseudomonas)
Genes are placed on KEGG's reference pathway by orthology. The organism may not use every step.
Class: Metabolism > Lipid metabolism

[Acylglycerol degradation (module M00098, partly present)]
(1) Triacylglycerol => 1,2-Diacyl-sn-glycerol. Triacylglycerol + H2O <=> 1,2-Diacyl-sn-glycerol + Fatty acid (R02250, EC 3.1.1.3). Catalysed by triacylglycerol lipase: Pput_4732.
(2) 1,2-Diacyl-sn-glycerol => 1-Acylglycerol. 1,2-Diacyl-sn-glycerol + H2O <=> 1-Acylglycerol + Fatty acid (R02687, EC 3.1.1.3). Catalysed by triacylglycerol lipase: Pput_4732.
(3) 1-Acylglycerol => Glycerol. Reaction R01351. No gene is listed for this step.

[Further reactions]
- sn-Glycerol 3-phosphate => 1-Acyl-sn-glycerol 3-phosphate. sn-Glycerol 3-phosphate + Acyl-CoA <=> 1-Acyl-sn-glycerol 3-phosphate + CoA (R00851, EC 2.3.1.15). Catalysed by glycerol-3-phosphate O-acyltransferase: Pput_4203.
- 1-Acyl-sn-glycerol 3-phosphate => Phosphatidate. Phosphatidate + CoA <=> 1-Acyl-sn-glycerol 3-phosphate + Acyl-CoA (R02241, EC 2.3.1.51). Catalysed by 1-acyl-sn-glycerol-3-phosphate acyltransferase: Pput_0074, Pput_3866.
- Glycerol => sn-Glycerol 3-phosphate. ATP + Glycerol <=> ADP + sn-Glycerol 3-phosphate (R00847, EC 2.7.1.30). Catalysed by glycerol kinase: Pput_1116.
- Acyl phosphate + sn-Glycerol 3-phosphate => 1-Acyl-sn-glycerol 3-phosphate. Acyl phosphate + sn-Glycerol 3-phosphate <=> 1-Acyl-sn-glycerol 3-phosphate + Orthophosphate (R12241, EC 2.3.1.275). Catalysed by acyl phosphate:glycerol-3-phosphate acyltransferase: Pput_0425.
- 1,2-Diacyl-sn-glycerol => Phosphatidate. ATP + 1,2-Diacyl-sn-glycerol <=> ADP + Phosphatidate (R02240, EC 2.7.1.107). Catalysed by diacylglycerol kinase (ATP): Pput_4081.
- D-Glyceraldehyde <=> D-Glycerate. D-Glyceraldehyde + NAD+ + H2O <=> D-Glycerate + NADH + H+ (R01752, EC 1.2.1.3). Catalysed by aldehyde dehydrogenase (NAD+): Pput_2043.
- D-Glycerate => 2-Phospho-D-glycerate. D-Glycerate + ATP <=> 2-Phospho-D-glycerate + ADP (R08572, EC 2.7.1.165). Catalysed by glycerate 2-kinase: Pput_2538; glycerate 2-kinase: Pput_1569.
- Glycerol <=> D-Glyceraldehyde. Glycerol + NADP+ <=> D-Glyceraldehyde + NADPH + H+ (R01041, EC 1.1.1.2). Catalysed by alcohol dehydrogenase (NADP+): Pput_3269.
- Acyl-[acyl-carrier protein] => Acyl phosphate. Acyl-[acyl-carrier protein] + Orthophosphate <=> Acyl phosphate + Acyl-carrier protein (R12240, EC 2.3.1.274). Catalysed by phosphate acyltransferase: Pput_3802.
